COA SYNTHESIS in an organism or community that the file does not name
Subsystem of Skeletal Muscle ['T1(81365)'] (ACabbia/tissueModels-distance), a genome-scale metabolic model of an organism or community that the file does not name. It holds 7 reactions and 9 genes.
The model file names no subsystems; reactions are grouped by the subsystem or pathway that their identifiers have in BiGG, VMH, KEGG or MetaCyc, so a group may be only a fragment of its pathway.

1. ATP:pantothenate 4-phosphotransferase Pantothenate and CoA biosynthesis EC:2.7.1.33, EC 2.7.1.34
   ATP(4-) + pantetheine => ADP(3-) + H+ + pantetheine 4'-phosphate(2-)  (mitochondrion)
   Genes: HGNC:15894 or HGNC:19365 or HGNC:19366 or HGNC:8598

2. N-[(R)-4-Phosphopantothenoyl]-L-cysteine carboxy-lyase Pantothenate and CoA biosynthesis EC:4.1.1.36
   N-[(R)-4-phosphonatopantothenoyl]-L-cysteinate(3-) + H+ <=> CO2 + pantetheine 4'-phosphate(2-)  (mitochondrion)
   Genes: HGNC:28107

3. N-((R)-Pantothenoyl)-L-cysteine carboxy-lyase Pantothenate and CoA biosynthesis EC:4.1.1.30
   N-[(R)-pantothenoyl]-L-cysteinate + H+ => CO2 + pantetheine  (cytoplasm)

4. ATP:pantothenate 4-phosphotransferase Pantothenate and CoA biosynthesis EC:2.7.1.33
   ATP(4-) + pantetheine <=> ADP(3-) + H+ + pantetheine 4'-phosphate(2-)  (cytoplasm)
   Genes: HGNC:15894 or HGNC:19365 or HGNC:19366 or HGNC:8598

5. Phosphopantetheine adenylyltransferase (EC 2.7.7.3)
   ATP(4-) + H+ + pantetheine 4'-phosphate(2-) => 3'-dephospho-CoA(2-) + diphosphate(3-)  (cytoplasm)
   Genes: HGNC:29932

6. Dephospho-CoA nucleotidohydrolase Pantothenate and CoA biosynthesis EC:3.6.1.9
   3'-dephospho-CoA(2-) + H2O <=> AMP(2-) + 2 H+ + pantetheine 4'-phosphate(2-)  (cytoplasm)
   Genes: HGNC:3356 or HGNC:3358

7. (R)-4-Phosphopantothenate:L-cysteine ligase EC:6.3.2.5
   (R)-4'-phosphonatopantothenate(3-) + CTP(4-) + L-cysteine => N-[(R)-4-phosphonatopantothenoyl]-L-cysteinate(3-) + CMP(2-) + H+ + diphosphate(3-)  (cytoplasm)
   Genes: HGNC:25686